Fatty acid biosynthesis in Ligilactobacillus ruminis
Subsystem of Lactobacillus ruminis strain PEL65 (Tjmoutinho/Lactobacillus), a genome-scale metabolic model of Ligilactobacillus ruminis. It holds 18 reactions and 5 genes.
The model file names no subsystems; reactions are grouped by the subsystem or pathway that their identifiers have in BiGG, VMH, KEGG or MetaCyc, so a group may be only a fragment of its pathway.

1. Dodecanoyl-[acyl-carrier protein]:malonyl-CoA C-acyltransferase(decarboxylating, oxoacyl- and enoyl-reducing) (rxn05324_c), EC 1.3.1.9, 2.3.1.86
   NADH + 2 H+ + (2E)-Dodecenoyl-[acp] => NAD + Dodecanoyl-ACP  (cytosol)
   Genes: 1623_._14_._peg_._1927

2. dodecanoyl-[acyl-carrier-protein]:malonyl-[acyl-carrier-protein] C-acyltransferase (decarboxylating) (rxn05345_c), EC 2.3.1.179, 2.3.1.180, 2.3.1.41
   Dodecanoyl-ACP + Malonyl-acyl-carrierprotein- => CO2 + 3-oxotetradecanoyl-acp + ACP  (cytosol)
   Genes: (1623_._14_._peg_._172 or 1623_._14_._peg_._1937) and 1623_._14_._peg_._1933

3. [Acyl-carrier-protein] acetyltransferase (rxn05458_c)
   CoA + H+ + hexadecanoyl-acp <=> Palmitoyl-CoA + ACP  (cytosol)
   Genes: 1623_._14_._peg_._1935

4. Malonyl-CoA:[acyl-carrier-protein] S-malonyltransferase (rxn05465_c), EC 2.3.1.39, 2.3.1.85, 2.3.1.86
   H+ + Malonyl-CoA + ACP <=> CoA + Malonyl-acyl-carrierprotein-  (cytosol)
   Genes: 1623_._14_._peg_._1935

5. butyryl-[acyl-carrier protein]:malonyl-[acyl-carrier-protein] C-acyltransferase (decarboxylating) (rxn05346_c), EC 2.3.1.179, 2.3.1.180, 2.3.1.41
   Butyryl-ACP + Malonyl-acyl-carrierprotein- => CO2 + 3-Oxohexanoyl-[acp] + ACP  (cytosol)
   Genes: (1623_._14_._peg_._172 or 1623_._14_._peg_._1937) and 1623_._14_._peg_._1933

6. acetyl-CoA:[acyl-carrier-protein] S-acetyltransferase (rxn05349_c), EC 2.3.1.179, 2.3.1.180, 2.3.1.38
   Acetyl-CoA + ACP <=> CoA + Acetyl-ACP  (cytosol)
   Genes: (1623_._14_._peg_._172 or 1623_._14_._peg_._1937) and 1623_._14_._peg_._1933

7. Acyl-[acyl-carrier-protein]:malonyl-[acyl-carrier-protein] C-acyltransferase (decarboxylating) (rxn05347_c), EC 2.3.1.179, 2.3.1.180, 2.3.1.41
   Malonyl-acyl-carrierprotein- + Acetyl-ACP => CO2 + Acetoacetyl-ACP + ACP  (cytosol)
   Genes: (1623_._14_._peg_._172 or 1623_._14_._peg_._1937) and 1623_._14_._peg_._1933

8. hexanoyl-[acyl-carrier protein]:malonyl-[acyl-carrier-protein] C-acyltransferase (decarboxylating) (rxn05350_c), EC 2.3.1.179, 2.3.1.180, 2.3.1.41
   H+ + Hexanoyl-ACP + Malonyl-acyl-carrierprotein- => CO2 + 3-oxooctanoyl-acp + ACP  (cytosol)
   Genes: (1623_._14_._peg_._172 or 1623_._14_._peg_._1937) and 1623_._14_._peg_._1933

9. Decanoyl-[acyl-carrier protein]:malonyl-[acyl-carrier-protein] C-acyltransferase (decarboxylating) (rxn05348_c), EC 2.3.1.179, 2.3.1.180, 2.3.1.41
   Decanoyl-ACP + Malonyl-acyl-carrierprotein- => CO2 + 3-oxododecanoyl-acp + ACP  (cytosol)
   Genes: (1623_._14_._peg_._172 or 1623_._14_._peg_._1937) and 1623_._14_._peg_._1933

10. Tetradecanoyl-[acyl-carrier protein]:malonyl-[acyl-carrier-protein] C-acyltransferase (decarboxylating) (rxn05344_c), EC 2.3.1.179, 2.3.1.180, 2.3.1.41
   Myristoyl-ACP + Malonyl-acyl-carrierprotein- => CO2 + 3-oxohexadecanoyl-acp + ACP  (cytosol)
   Genes: (1623_._14_._peg_._172 or 1623_._14_._peg_._1937) and 1623_._14_._peg_._1933

11. Octanoyl-[acyl-carrier protein]:malonyl-[acyl-carrier-protein] C-acyltransferase (decarboxylating) (rxn05343_c), EC 2.3.1.179, 2.3.1.180, 2.3.1.41
   Octanoyl-ACP + Malonyl-acyl-carrierprotein- => CO2 + 3-oxodecanoyl-acp + ACP  (cytosol)
   Genes: (1623_._14_._peg_._172 or 1623_._14_._peg_._1937) and 1623_._14_._peg_._1933

12. Decanoyl-[acyl-carrier protein]:malonyl-CoA C-acyltransferase(decarboxylating, oxoacyl- and enoyl-reducing) (rxn05327_c), EC 1.3.1.9, 2.3.1.86
   NADH + 2 H+ + (2E)-Decenoyl-[acp] => NAD + Decanoyl-ACP  (cytosol)
   Genes: 1623_._14_._peg_._1927

13. Butyryl-[acyl-carrier protein]:malonyl-CoA C-acyltransferase(decarboxylating, oxoacyl- and enoyl-reducing) (rxn05322_c), EC 1.3.1.9, 2.3.1.86
   NADH + 2 H+ + But-2-enoyl-[acyl-carrier protein] => NAD + Butyryl-ACP  (cytosol)
   Genes: 1623_._14_._peg_._1927

14. rxn07579 (rxn07579_c), EC 1.3.1.-, 1.3.1.9
   NADH + H+ + (2E)-Octadecenoyl-[acp] <=> NAD + Stearoyl-[acyl-carrier protein]  (cytosol)
   Genes: 1623_._14_._peg_._1927

15. Octanoyl-[acyl-carrier protein]:malonyl-CoA C-acyltransferase(decarboxylating, oxoacyl- and enoyl-reducing) (rxn05325_c), EC 1.3.1.9, 2.3.1.86
   NADH + H+ + (2E)-Octenoyl-[acp] => NAD + Octanoyl-ACP  (cytosol)
   Genes: 1623_._14_._peg_._1927

16. Hexadecanoyl-[acyl-carrier protein]:malonyl-CoA C-acyltransferase(decarboxylating, oxoacyl- and enoyl-reducing) (rxn05328_c), EC 1.3.1.9, 2.3.1.86
   NADH + H+ + (2E)-Hexadecenoyl-[acp] => NAD + hexadecanoyl-acp  (cytosol)
   Genes: 1623_._14_._peg_._1927

17. Tetradecanoyl-[acyl-carrier protein]:malonyl-CoA C-acyltransferase(decarboxylating, oxoacyl- and enoyl-reducing) (rxn05323_c), EC 1.3.1.9, 2.3.1.86
   NADH + 2 H+ + (2E)-Tetradecenoyl-[acp] => NAD + Myristoyl-ACP  (cytosol)
   Genes: 1623_._14_._peg_._1927

18. Hexanoyl-[acyl-carrier protein]:malonyl-CoA C-acyltransferase(decarboxylating, oxoacyl- and enoyl-reducing) (rxn05326_c), EC 1.3.1.9, 2.3.1.86
   NADH + H+ + (2E)-Hexenoyl-[acp] => NAD + Hexanoyl-ACP  (cytosol)
   Genes: 1623_._14_._peg_._1927

Genes: 1623_._14_._peg_._172, 1623_._14_._peg_._1937, 1623_._14_._peg_._1933, 1623_._14_._peg_._1927, 1623_._14_._peg_._1935